One subsystem of SRR9275499.asm1 (Gibbons-Lab/2021_microbiome_course_data), a genome-scale metabolic model of an organism or community that the file does not name: 6 reactions and 2 genes.
The model file names no subsystems; reactions are grouped by the subsystem or pathway that their identifiers have in BiGG, VMH, KEGG or MetaCyc, so a group may be only a fragment of its pathway.

1. Iron transport from ferric dicitrate via ABC system  periplasm
   ATP [cytosol] + Fe(III)dicitrate [periplasm] + H2O [cytosol] => ADP [cytosol] + Fe(III)dicitrate [cytosol] + H+ [cytosol] + Phosphate [cytosol]
   Genes: k141_98_267

2. Ferric dicitrate chelation
   2 Citrate + Iron (Fe3+) <=> Fe(III)dicitrate  (cytosol)
   Genes: none (spontaneous)

3. Ferrypioverdine  Pputida specific  Ton dependent transport
   Ferrypyoverdine P putida KT2440 specific [extracellular space] + H+ [periplasm] => Ferrypyoverdine P putida KT2440 specific [periplasm] + H+ [cytosol]

4. Ferrypyoverdine  dissociation reduction  Pputida specific
   2 Ferrypyoverdine P putida KT2440 specific + Reduced pyrroloquinoline-quinone <=> 2 Fe2+ + 2 H+ + Pyrroloquinoline-quinone + 2 Pyoverdine P putida specific  (periplasm)

5. Pyoverdine export system
   ATP [cytosol] + H2O [cytosol] + Pyoverdine P putida specific [periplasm] => ADP [cytosol] + H+ [cytosol] + Phosphate [cytosol] + Pyoverdine P putida specific [extracellular space]
   Genes: k141_97_160

6. Ferripyoverdine complex formation  P putida KT2440 specific
   Iron (Fe3+) + Pyoverdine P putida specific <=> Ferrypyoverdine P putida KT2440 specific  (extracellular space)
   Genes: none (spontaneous)

Genes: k141_98_267, k141_97_160

Subsystem: Iron uptake and metabolism